peptidoglycan maturation (meso-diaminopimelate containing) in Roseicyclus elongatus
Subsystem of Roseibacterium-elongatum (paromita98/RECONSTRUCTION-OF-GENOME-SCALE-METABOLIC-MODEL), a genome-scale metabolic model of Roseicyclus elongatus. It holds 10 reactions and 2 genes.

reaction | equation | compartment | EC | gene rule | PMID
rxn08892_c0: murein D,D-carboxypeptidase (murein5p5p) (periplasm) | H2O + two linked disacharide pentapeptide murein units (uncrosslinked, middle of chain) <=> D-Alanine + two linked disacharide pentapeptide and tetrapeptide murein units (uncrosslinked, middle of chain) | cytosol | 3.4.16.4 | NZ_CP004372_1_2480887_2483166 or NZ_CP004372_1_485508_487220 | -
rxn08890_c0: murein D,D-carboxypeptidase (murein5px4p) (periplasm) | D-Alanine + two disacharide linked murein units, tetrapeptide corsslinked tetrapeptide (A2pm->D-ala) (middle of chain) => H2O + two disacharide linked murein units, pentapeptide crosslinked tetrapeptide (A2pm->D-ala) (middle of chain) | cytosol | 3.4.16.4 | NZ_CP004372_1_2480887_2483166 or NZ_CP004372_1_485508_487220 | -
rxn08926_c0: murein L,D-carboxypeptidase (murein5px4p) (periplasm) | H2O + two disacharide linked murein units, pentapeptide crosslinked tetrapeptide (A2pm->D-ala) (middle of chain) <=> Ala-Ala + two disacharide linked murein units, tripeptide crosslinked tetrapeptide (A2pm->D-ala) (middle of chain) | cytosol | 3.4.17.13 | - | -
rxn08928_c0: murein L,D-carboxypeptidase (murein5p5p) (periplasm) | H2O + two linked disacharide pentapeptide murein units (uncrosslinked, middle of chain) <=> Ala-Ala + two linked disacharide pentapeptide and tripeptide murein units (uncrosslinked, middle of chain) | cytosol | 3.4.17.13 | - | -
rxn08894_c0: murein D,D-carboxypeptidase (murein5p3p) (periplasm) | H2O + two linked disacharide pentapeptide and tripeptide murein units (uncrosslinked, middle of chain) <=> D-Alanine + two linked disacharide tetrapeptide and tripeptide murein units (uncrosslinked, middle of chain) | cytosol | 3.4.16.4 | NZ_CP004372_1_2480887_2483166 or NZ_CP004372_1_485508_487220 | -
rxn08891_c0: murein D,D-carboxypeptidase (murein5px4px4p) (periplasm) | D-Alanine + three disacharide linked murein units (tetrapeptide crosslinked tetrapeptide (A2pm->D-ala) & tetrapeptide corsslinked tetrapeptide (A2pm->D-ala)) (middle of chain) => H2O + three disacharide linked murein units (pentapeptide crosslinked tetrapeptide (A2pm->D-ala) tetrapeptide corsslinked tetrapeptide (A2pm->D-ala)) (middle of chain) | cytosol | 3.4.16.4 | NZ_CP004372_1_2480887_2483166 or NZ_CP004372_1_485508_487220 | -
rxn08893_c0: murein D,D-carboxypeptidase (murein5p4p) (periplasm) | H2O + two linked disacharide pentapeptide and tetrapeptide murein units (uncrosslinked, middle of chain) <=> D-Alanine + two linked disacharide tetrapeptide murein units (uncrosslinked, middle of chain) | cytosol | 3.4.16.4 | NZ_CP004372_1_2480887_2483166 or NZ_CP004372_1_485508_487220 | -
rxn08927_c0: murein L,D-carboxypeptidase (murein4p4p) (periplasm) | H2O + two linked disacharide tetrapeptide murein units (uncrosslinked, middle of chain) <=> D-Alanine + two linked disacharide tetrapeptide and tripeptide murein units (uncrosslinked, middle of chain) | cytosol | 3.4.17.13 | - | -
rxn08929_c0: murein L,D-carboxypeptidase (murein4p3p) (periplasm) | H2O + two linked disacharide tetrapeptide and tripeptide murein units (uncrosslinked, middle of chain) <=> D-Alanine + two linked disacharide tripeptide murein units (uncrosslinked, middle of chain) | cytosol | 3.4.17.13 | - | -
rxn08930_c0: murein L,D-carboxypeptidase (murein5px3p) (periplasm) | H2O + two disacharide linked murein units, pentapeptide corsslinked tripeptide (A2pm->A2pm) (middle of chain) => Ala-Ala + two disacharide linked murein units, tripeptide crosslinked tripeptide (A2pm->A2pm) (middle of chain) | cytosol | 3.4.17.13 | - | -